One subsystem of CH (cumbof/muODE), a genome-scale metabolic model of an organism or community that the file does not name: 6 reactions and 3 genes.

1. S-(5-deoxy-D-ribos-5-yl)-L-homocysteine homocysteine-lyase, EC 4.4.1.21
   H2O + S-Ribosylhomocysteine ⇌ Homocysteine + D-Ribose  (cytosol)
   Genes: CP036523_1_223

2. 5-Methyltetrahydropteroyltri-L-glutamate:L-homocysteine S-methyltransferase, EC 2.1.1.14
   Homocysteine + 5-Methyltetrahydropteroyltri-L-glutamate → L-Methionine + Tetrahydropteroyltri-L-glutamate  (cytosol)

3. ATP:L-methionine S-adenosyltransferase, EC 2.5.1.6
   H2O + ATP + L-Methionine → PPi + Phosphate + H+ + S-Adenosyl-L-methionine  (cytosol)
   Genes: CP036523_1_256

4. 5-methyltetrahydropteroyltri-L-glutamate:L-selenohomocysteine Se-methyltransferase, EC 2.1.1.13
   5-Methyltetrahydropteroyltri-L-glutamate + Selenohomocysteine ⇌ Tetrahydropteroyltri-L-glutamate + Selenomethionine  (cytosol)
   Genes: CP036523_1_225

5. ATP:L-selenomethione S-adenosyltransferase, EC 2.5.1.6
   H2O + ATP + Selenomethionine → PPi + Phosphate + H+ + Se-Adenosylselenomethionine  (cytosol)
   Genes: CP036523_1_256

6. S-ribosylhomocysteine lyase, EC 4.4.1.21
   S-Ribosylhomocysteine ⇌ Homocysteine + 4-5-dihydroxy-2-3-pentanedione  (cytosol)
   Genes: CP036523_1_223

Subsystem: PWY-6151-GS